Ascorbate and aldarate metabolism in Escherichia coli P0305260 11
Subsystem of AGORA2 Escherichia coli P0305260 11, a genome-scale metabolic model of Escherichia coli P0305260 11, version 2.01. It holds 4 reactions and 3 genes.

1. L-ascorbate 6-phosphate lactonase, EC 3.1.1.-
   L-ascorbate-6-phosphate + H2O → 3-keto-L-gulonate-6-phosphate + H+  (cytosol)
   Genes: ECP030526011_RS22550

2. galactarate dehydratase, EC 4.2.1.42
   D-Galactarate → 5-Dehydro-4-deoxy-D-glucarate + H2O  (cytosol)
   Genes: ECP030526011_RS16920

3. glucarate dehydratase, EC 4.2.1.40
   D-glucarate(2-) → 5-Dehydro-4-deoxy-D-glucarate + H2O  (cytosol)
   Genes: ECP030526011_RS14920

4. D-glucarate hydro-lyase, EC 4.2.1.40
   D-glucarate(2-) → 2-Dehydro-3-deoxy-D-glucarate + H2O  (cytosol)
   Genes: ECP030526011_RS14920

Genes: ECP030526011_RS22550, ECP030526011_RS16920, ECP030526011_RS14920